Pathway: Porphyrin metabolism - Wolbachia endosymbiont of Onchocerca ochengi
KEGG pathway woo00860
Organism: Wolbachia endosymbiont of Onchocerca ochengi (Prokaryotes > Bacteria > Alphaproteobacteria > Wolbachia)
Derived from the reference map by orthology, which does not show that the pathway is active here.
Class: Metabolism > Metabolism of cofactors and vitamins

Heme biosynthesis, plants and bacteria, glutamate => heme (module M00121, partly present)
1. L-Glutamate => L-Glutamyl-tRNA(Glu). tRNA(Glu) + L-Glutamate + ATP <=> L-Glutamyl-tRNA(Glu) + Diphosphate + AMP (R05578, EC 6.1.1.17). Catalysed by glutamyl-tRNA synthetase: wOo_00560, wOo_05180.
2. L-Glutamyl-tRNA(Glu) => (S)-4-Amino-5-oxopentanoate. Reaction R04109. No gene is listed for this step.
3. (S)-4-Amino-5-oxopentanoate => 5-Aminolevulinate. Reaction R02272. No gene is listed for this step.
4. 5-Aminolevulinate => Porphobilinogen. 2 5-Aminolevulinate <=> Porphobilinogen + 2 H2O (R00036, EC 4.2.1.24). Catalysed by porphobilinogen synthase: wOo_08340.
5. Porphobilinogen => Hydroxymethylbilane. 4 Porphobilinogen + H2O <=> Hydroxymethylbilane + 4 Ammonia (R00084, EC 2.5.1.61). Catalysed by hydroxymethylbilane synthase: wOo_06600.
6. Hydroxymethylbilane => Uroporphyrinogen III. Hydroxymethylbilane <=> Uroporphyrinogen III + H2O (R03165, EC 4.2.1.75). Catalysed by uroporphyrinogen-III synthase: wOo_06380.
7. Uroporphyrinogen III => Coproporphyrinogen III. Uroporphyrinogen III <=> Coproporphyrinogen III + 4 CO2 (R03197, EC 4.1.1.37). Catalysed by uroporphyrinogen decarboxylase: wOo_04390.
8. Coproporphyrinogen III => Protoporphyrinogen IX. Coproporphyrinogen III + Oxygen <=> Protoporphyrinogen IX + 2 CO2 + 2 H2O (R03220, EC 1.3.3.3). Catalysed by coproporphyrinogen III oxidase: wOo_05940.
9. Protoporphyrinogen IX => Protoporphyrin. Protoporphyrinogen IX + 3 Acceptor <=> Protoporphyrin + 3 Reduced acceptor (R12605, EC 1.3.99.-). Catalysed by protoporphyrinogen IX oxidase: wOo_08680.
10. Protoporphyrin => Heme. Protoporphyrin + Fe2+ <=> Heme + 2 H+ (R00310, EC 4.98.1.1). Catalysed by protoporphyrin/coproporphyrin ferrochelatase: wOo_06490.

Further reactions
* Coproporphyrin III => Fe-coproporphyrin III. Fe-coproporphyrin III + 2 H+ <=> Coproporphyrin III + Fe2+ (R11329, EC 4.99.1.9). Catalysed by protoporphyrin/coproporphyrin ferrochelatase: wOo_06490.
* Glycine => 5-Aminolevulinate. Succinyl-CoA + Glycine <=> 5-Aminolevulinate + CoA + CO2 (R00830, EC 2.3.1.37). Catalysed by 5-aminolevulinate synthase: wOo_05590.
* Uroporphyrinogen I => Coproporphyrinogen I. Uroporphyrinogen I <=> Coproporphyrinogen I + 4 CO2 (R04972, EC 4.1.1.37). Catalysed by uroporphyrinogen decarboxylase: wOo_04390.
* Heme => Heme O. Heme + H2O + trans,trans-Farnesyl diphosphate <=> Heme O + Diphosphate (R07411, EC 2.5.1.141). Catalysed by heme o synthase: wOo_05800.
* Heme O => Heme A. Heme O + H2O + 2 Acceptor <=> Heme A + 2 Reduced acceptor (R07412, EC 1.17.99.9). Catalysed by heme a synthase: wOo_00530.
